Ubiquinone and other terpenoid-quinone biosynthesis in Saccharomyces cerevisiae S288C
Subsystem of The Consensus Genome-Scale Metabolic Model of Yeast (hongzhonglu/digital_cell_course), a genome-scale metabolic model of Saccharomyces cerevisiae S288C. It holds 5 reactions and 2 genes.

- 4-hydroxybenzoyl-CoA + H2O => 4-hydroxybenzoate + coenzyme A + H+ in the mitochondrion. 4-hydroxybenzoate formation, no gene assigned. PMID 11583838.
- 4-hydroxybenzoate + hexaprenyl diphosphate => 3-hexaprenyl-4-hydroxybenzoic acid + diphosphate in the mitochondrion. hydroxybenzoate octaprenyltransferase (EC 2.5.1.39), encoded by COQ2 [YNR041C].
- geranylgeranyl diphosphate + isopentenyl diphosphate => diphosphate + pentaprenyl diphosphate in the cytoplasm. geranylgeranyltranstransferase, no gene assigned. PMID 15792955.
- chorismate => 4-hydroxybenzoate + pyruvate in the cytoplasm. chorismate pyruvate lyase, no gene assigned.
- H+ + NADPH + 2 quinone <=> NADP(+) + 2 1,4-benzosemiquinone in the cytoplasm. NADPH2:quinone oxidoreductase (EC 1.6.5.5), encoded by ZTA1 [YBR046C]. added after new annotation (PR #142)

Genes: COQ2, ZTA1